A KEGG organism pathway
Organism: Pseudarthrobacter sp. L1SW (Prokaryotes > Bacteria > Actinomycetota > Pseudarthrobacter)
Projected from a reference pathway through KEGG orthologs, so not all of it need apply to this organism.
Only part of this genome's gene assignments is listed here.

[Reactions]
* 3-Cyano-L-alanine => gamma-Glutamyl-beta-cyanoalanine. 3-Cyano-L-alanine + L-Glutamate <=> gamma-Glutamyl-beta-cyanoalanine + H2O (R03970, EC 2.3.2.2). Catalysed by gamma-glutamyltranspeptidase / glutathione hydrolase: ggt (KTR40_18195).
* 3-Aminopropiononitrile => gamma-Glutamyl-beta-aminopropiononitrile. 3-Aminopropiononitrile + L-Glutamate <=> gamma-Glutamyl-beta-aminopropiononitrile + H2O (R03971, EC 2.3.2.2). Catalysed by gamma-glutamyltranspeptidase / glutathione hydrolase: ggt.
* Dhurrin => (S)-4-Hydroxymandelonitrile. Dhurrin + H2O <=> (S)-4-Hydroxymandelonitrile + beta-D-Glucose (R10035, EC 3.2.1.21). Catalysed by beta-glucosidase: KTR40_00305, KTR40_13380, KTR40_15760.
* Glycine <=> L-Serine. 5,10-Methylenetetrahydrofolate + Glycine + H2O <=> Tetrahydrofolate + L-Serine (R00945, EC 2.1.2.1). Catalysed by glycine hydroxymethyltransferase: KTR40_00855, KTR40_05465, KTR40_16090.
* Prunasin => Mandelonitrile. Prunasin + H2O <=> Mandelonitrile + D-Glucose (R02558, EC 3.2.1.21). Catalysed by beta-glucosidase: KTR40_00305, KTR40_13380, KTR40_15760.
* Amygdalin => Prunasin. Prunasin + D-Glucose <=> Amygdalin + H2O (R02985, EC 3.2.1.21). Catalysed by beta-glucosidase: KTR40_00305, KTR40_13380, KTR40_15760.
* Lotaustralin => (2R)-2-Hydroxy-2-methylbutanenitrile. Lotaustralin + H2O <=> (2R)-2-Hydroxy-2-methylbutanenitrile + beta-D-Glucose (R10039, EC 3.2.1.21). Catalysed by beta-glucosidase: KTR40_00305, KTR40_13380, KTR40_15760.
* Linamarin => Acetone cyanohydrin. Linamarin + H2O <=> Acetone cyanohydrin + beta-D-Glucose (R10040, EC 3.2.1.21). Catalysed by beta-glucosidase: KTR40_00305, KTR40_13380, KTR40_15760.

The pathway described above: Cyanoamino acid metabolism - Pseudarthrobacter sp. L1SW
KEGG pathway psls00460
Class: Metabolism > Metabolism of other amino acids
